Degradation of aromatic compounds - Calothrix sp. NIES-3974
KEGG pathway cals01220
Organism: Calothrix sp. NIES-3974 (Prokaryotes > Bacteria > Cyanobacteriota > Calothrix)
Genes are placed on KEGG's reference pathway by orthology. The organism may not use every step.
Class: Pathway map

## Reactions
  Acetaldehyde => Acetyl-CoA. Acetaldehyde + CoA + NAD+ <=> Acetyl-CoA + NADH + H+ (R00228, EC 1.2.1.10). Catalysed by acetaldehyde dehydrogenase / alcohol dehydrogenase: NIES3974_05410.
  Phenol => 4-Hydroxybenzoate. 4-Hydroxybenzoate <=> Phenol + CO2 (R01238, EC 4.1.1.61). Catalysed by flavin prenyltransferase: NIES3974_31570.
  1-Hydroxymethylnaphthalene => 1-Naphthaldehyde. 1-Hydroxymethylnaphthalene + NAD+ <=> 1-Naphthaldehyde + NADH + H+ (R06917, EC 1.1.1.1). Catalysed by S-(hydroxymethyl)glutathione dehydrogenase / alcohol dehydrogenase: NIES3974_04890; acetaldehyde dehydrogenase / alcohol dehydrogenase: NIES3974_05410.
  (2-Naphthyl)methanol => 2-Naphthaldehyde. (2-Naphthyl)methanol + NAD+ <=> 2-Naphthaldehyde + NADH + H+ (R06927, EC 1.1.1.1). Catalysed by S-(hydroxymethyl)glutathione dehydrogenase / alcohol dehydrogenase: NIES3974_04890; acetaldehyde dehydrogenase / alcohol dehydrogenase: NIES3974_05410.
